One subsystem of AGORA2 Streptococcus agalactiae MRI Z1 205, a genome-scale metabolic model of Streptococcus agalactiae MRI Z1 205, version 2.01: 11 reactions and 11 genes.

- Acetyl-CoA + Butanoyl-CoA ⇌ 3-Oxohexanoyl-CoA + CoA in the cytosol. acetyl-CoA C-acyltransferase (butanoyl-CoA) (r) (EC 2.3.1.16), encoded by SAG0118_RS0101720 or (SAG0118_RS0101720 or WP_000796105.1).
- Acetyl-CoA + Hexanoyl-CoA (n-C6:0CoA) ⇌ 3-Oxooctanoyl-CoA + CoA in the cytosol. acetyl-CoA C-acyltransferase (hexanoyl-CoA) (r) (EC 2.3.1.16), encoded by SAG0118_RS0101720.
- Acetyl-CoA + Octanoyl-CoA (n-C8:0CoA) ⇌ 3-Oxodecanoyl-CoA + CoA in the cytosol. acetyl-CoA C-acyltransferase (octanoyl-CoA) (r) (EC 2.3.1.16), encoded by SAG0118_RS0101720.
- Acetyl-CoA + Decanoyl-CoA (n-C10:0CoA) ⇌ 3-Oxododecanoyl-CoA + CoA in the cytosol. acetyl-CoA C-acyltransferase (decanoyl-CoA) (r) (EC 2.3.1.16), encoded by SAG0118_RS0101720.
- Acetyl-CoA + Dodecanoyl-CoA (n-C12:0CoA) ⇌ 3-Oxotetradecanoyl-CoA + CoA in the cytosol. acetyl-CoA C-acyltransferase (dodecanoyl-CoA) (r) (EC 2.3.1.16), encoded by SAG0118_RS0101720.
- Acetyl-CoA + Tetradecanoyl-CoA (n-C14:0CoA) ⇌ 3-oxopalmitoyl-CoA(4-) + CoA in the cytosol. acetyl-CoA C-acyltransferase (tetradecanoyl-CoA) (r) (EC 2.3.1.16), encoded by SAG0118_RS0101720.
- acyl carrier protein + Acetyl-CoA ⇌ Acetyl-ACP + CoA in the cytosol. Acetyl Coenzyme A Acp Transacylase (EC 2.3.1.38), encoded by (SAG0118_RS0100340 or SAG0118_RS0100920) and SAG0118_RS0100365.
- (S)-3-Hydroxyacyl-CoA + NAD+ ⇌ 3-Oxoacyl-CoA + H+ + NADH in the cytosol. (3S)-3-Hydroxyacyl-CoA:NAD+ oxidoreductase, encoded by SAG0118_RS0108855.
- 3-Hydroxybutanoyl-CoA + NADP+ ⇌ Acetoacetyl-CoA + 2 H+ + NADPH in the cytosol. (S)-3-Hydroxybutanoyl-CoA:NADP+ oxidoreductase, encoded by WP_000153115.1 or SAG0118_RS0108855.
- acyl carrier protein + Malonyl-CoA ⇌ CoA + Malonyl-[acyl-carrier protein] in the cytosol. Malonyl Coenzyme A-Acp Transacylase (EC 2.3.1.85), encoded by fabD [WP_001044779.1] or SAG0118_RS0100350.
- O2 + Palmitoyl-CoA (n-C16:0CoA) + All-trans-Retinol → Retinyl Palmitate + CoA + H2O in the cytosol. Palmitoyl-CoA:retinol O-acyltransferase, encoded by WP_032455382.1 or SAG0118_RS0109570.

Subsystem: Fatty acid oxidation